AGORA2 Acinetobacter baumannii OIFC047: Fatty acid synthesis
Organism: Acinetobacter baumannii OIFC047
131 reactions and 27 genes.

1. 10-methyl-trans-undec-2-enoyl-ACPNAD+ oxidoreductase (A-specific) (EAR10M11x), EC 1.3.1.9
   10-methyl-trans-undec-2-enoyl-ACP + H+ + NADH → 10-methyl-undecanoyl-ACP + NAD+  (cytosol)
   Genes: ACIN5047_RS11485

2. 10-methyl-undecanoyl-ACPmalonyl-[acyl-carrier-protein] C-acyltransferase (decarboxylating) (3OAS10M11), EC 2.3.1.41
   10-methyl-undecanoyl-ACP + H+ + Malonyl-[acyl-carrier protein] → 12-methyl-3-oxo-tridecanoyl-ACP + acyl carrier protein + CO2  (cytosol)
   Genes: unknown gene and ACIN5047_RS08690

3. 12-methyl-3-oxo-tridecanoyl-ACPNADP+ oxidoreductase (3OAR12M13), EC 1.1.1.100
   12-methyl-3-oxo-tridecanoyl-ACP + H+ + NADPH ⇌ 12-methyl-3-hydroxy-tridecanoyl-ACP + NADP+  (cytosol)
   Genes: ACIN5047_RS13540 or ACIN5047_RS09570 or ACIN5047_RS11695 or ACIN5047_RS05640 or ACIN5047_RS05575

4. Fatty-acyl-ACP synthase (n-C14:0ACP), reversed (FAS140ACPrev)
   acyl carrier protein + CO2 + H2O + Myristoyl-ACP (n-C14:0ACP) + 2 NADP+ → Dodecanoyl-ACP (n-C12:0ACP) + 3 H+ + Malonyl-[acyl-carrier protein] + 2 NADPH  (cytosol)

5. 3-oxoacyl-[acyl-carrier-protein] synthase (n-C14:0) (3OAS140), EC 2.3.1.41
   Dodecanoyl-ACP (n-C12:0ACP) + H+ + Malonyl-[acyl-carrier protein] → 3-Oxotetradecanoyl-[acyl-carrier protein] + acyl carrier protein + CO2  (cytosol)
   Genes: (ACIN5047_RS08690 and unknown gene) or ACIN5047_RS09770

6. 3-oxoacyl-[acyl-carrier-protein] reductase (n-C14:0) (3OAR140), EC 1.1.1.100
   3-Oxotetradecanoyl-[acyl-carrier protein] + H+ + NADPH ⇌ (R)-3-Hydroxytetradecanoyl-[acyl-carrier protein] + NADP+  (cytosol)
   Genes: ACIN5047_RS05640 or ACIN5047_RS05575 or ACIN5047_RS11695 or ACIN5047_RS09570 or ACIN5047_RS13540

7. 3-hydroxyacyl-[acyl-carrier-protein] dehydratase (n-C14:0) (3HAD140), EC 4.2.1.59
   (R)-3-Hydroxytetradecanoyl-[acyl-carrier protein] → H2O + trans-Tetradec-2-enoyl-[acyl-carrier protein]  (cytosol)

8. enoyl-[acyl-carrier-protein] reductase (NADH) (n-C14:0) (EAR140x), EC 1.3.1.9
   H+ + NADH + trans-Tetradec-2-enoyl-[acyl-carrier protein] → Myristoyl-ACP (n-C14:0ACP) + NAD+  (cytosol)
   Genes: ACIN5047_RS11485

9. 3-oxoacyl-[acyl-carrier-protein] synthase (n-C16:0) (3OAS160), EC 2.3.1.41
   H+ + Malonyl-[acyl-carrier protein] + Myristoyl-ACP (n-C14:0ACP) → 3-Oxohexadecanoyl-[acyl-carrier protein] + acyl carrier protein + CO2  (cytosol)
   Genes: (ACIN5047_RS08690 and unknown gene) or ACIN5047_RS09770

10. 3-oxoacyl-[acyl-carrier-protein] reductase (n-C16:0) (3OAR160), EC 1.1.1.100
   3-Oxohexadecanoyl-[acyl-carrier protein] + H+ + NADPH ⇌ R-3-hydroxypalmitoyl-[acyl-carrier protein] + NADP+  (cytosol)
   Genes: ACIN5047_RS09570 or ACIN5047_RS13540 or ACIN5047_RS11695 or ACIN5047_RS05575 or ACIN5047_RS05640

11. 3-oxoacyl-[acyl-carrier-protein] synthase (n-C10:0) (3OAS100), EC 2.3.1.41
   H+ + Malonyl-[acyl-carrier protein] + Octanoyl-ACP (n-C8:0ACP) → 3-Oxodecanoyl-[acyl-carrier protein] + acyl carrier protein + CO2  (cytosol)
   Genes: (unknown gene and ACIN5047_RS08690) or ACIN5047_RS09770

12. 3-oxoacyl-[acyl-carrier-protein] reductase (n-C10:0) (3OAR100), EC 1.1.1.100
   3-Oxodecanoyl-[acyl-carrier protein] + H+ + NADPH ⇌ (R)-3-Hydroxydecanoyl-[acyl-carrier protein] + NADP+  (cytosol)
   Genes: ACIN5047_RS11695 or ACIN5047_RS05640 or ACIN5047_RS05575 or ACIN5047_RS09570 or ACIN5047_RS13540

13. 3-hydroxyacyl-[acyl-carrier-protein] dehydratase (n-C10:0) (3HAD100), EC 4.2.1.59
   (R)-3-Hydroxydecanoyl-[acyl-carrier protein] → H2O + trans-Dec-2-enoyl-[acyl-carrier protein]  (cytosol)

14. enoyl-[acyl-carrier-protein] reductase (NADH) (n-C10:0) (EAR100x), EC 1.3.1.9
   H+ + NADH + trans-Dec-2-enoyl-[acyl-carrier protein] → Decanoyl-ACP (n-C10:0ACP) + NAD+  (cytosol)
   Genes: ACIN5047_RS11485

15. 3-oxoacyl-[acyl-carrier-protein] synthase (n-C12:0) (3OAS120), EC 2.3.1.41
   Decanoyl-ACP (n-C10:0ACP) + H+ + Malonyl-[acyl-carrier protein] → 3-Oxododecanoyl-[acyl-carrier protein] + acyl carrier protein + CO2  (cytosol)
   Genes: (ACIN5047_RS08690 and unknown gene) or ACIN5047_RS09770

16. 3-oxoacyl-[acyl-carrier-protein] reductase (n-C12:0) (3OAR120), EC 1.1.1.100
   3-Oxododecanoyl-[acyl-carrier protein] + H+ + NADPH ⇌ (R)-3-Hydroxydodecanoyl-[acyl-carrier protein] + NADP+  (cytosol)
   Genes: ACIN5047_RS05640 or ACIN5047_RS05575 or ACIN5047_RS11695 or ACIN5047_RS13540 or ACIN5047_RS09570

17. 3-hydroxyacyl-[acyl-carrier-protein] dehydratase (n-C12:0) (3HAD120), EC 4.2.1.59
   (R)-3-Hydroxydodecanoyl-[acyl-carrier protein] → H2O + trans-Dodec-2-enoyl-[acyl-carrier protein]  (cytosol)

18. enoyl-[acyl-carrier-protein] reductase (NADH) (n-C12:0) (EAR120x), EC 1.3.1.9
   H+ + NADH + trans-Dodec-2-enoyl-[acyl-carrier protein] → Dodecanoyl-ACP (n-C12:0ACP) + NAD+  (cytosol)
   Genes: ACIN5047_RS11485

19. 10-methyl-dodecanoyl-ACPmalonyl-[acyl-carrier-protein] C-acyltransferase (decarboxylating) (3OAS10M12), EC 2.3.1.41
   10-methyl-dodecanoyl-ACP + H+ + Malonyl-[acyl-carrier protein] → 12-methyl-3-oxo-tetra-decanoyl-ACP + acyl carrier protein + CO2  (cytosol)
   Genes: unknown gene and ACIN5047_RS08690

20. 12-methyl-3-oxo-tetra-decanoyl-ACPNADP+ oxidoreductase (3OAR12M14), EC 1.1.1.100
   12-methyl-3-oxo-tetra-decanoyl-ACP + H+ + NADPH ⇌ 12-methyl-3-hydroxy-tetra-decanoyl-ACP + NADP+  (cytosol)
   Genes: ACIN5047_RS13540 or ACIN5047_RS09570 or ACIN5047_RS11695 or ACIN5047_RS05640 or ACIN5047_RS05575

21. 12-methyl-3-hydroxy-tetra-decanoyl-ACP hydro-lyase (3HAD12M14), EC 4.2.1.59
   12-methyl-3-hydroxy-tetra-decanoyl-ACP → 12-methyl-trans-tetra-dec-2-enoyl-ACP + H2O  (cytosol)

22. 12-methyl-trans-tetra-dec-2-enoyl-ACPNAD+ oxidoreductase (A-specific) (EAR12M14x), EC 1.3.1.9
   12-methyl-trans-tetra-dec-2-enoyl-ACP + H+ + NADH → 12-methyl-tetra-decanoyl-ACP + NAD+  (cytosol)
   Genes: ACIN5047_RS11485

23. 12-methyl-tetra-decanoyl-ACPmalonyl-[acyl-carrier-protein] C-acyltransferase (decarboxylating) (3OAS12M14), EC 2.3.1.41
   12-methyl-tetra-decanoyl-ACP + H+ + Malonyl-[acyl-carrier protein] → 14-methyl-3-oxo-hexa-decanoyl-ACP + acyl carrier protein + CO2  (cytosol)
   Genes: unknown gene and ACIN5047_RS08690

24. 14-methyl-3-oxo-hexa-decanoyl-ACPNADP+ oxidoreductase (3OAR14M16), EC 1.1.1.100
   14-methyl-3-oxo-hexa-decanoyl-ACP + H+ + NADPH ⇌ 14-methyl-3-hydroxy-hexa-decanoyl-ACP + NADP+  (cytosol)
   Genes: ACIN5047_RS13540 or ACIN5047_RS09570 or ACIN5047_RS05640 or ACIN5047_RS05575 or ACIN5047_RS11695

25. 14-methyl-3-hydroxy-hexa-decanoyl-ACP hydro-lyase (3HAD14M16), EC 4.2.1.59
   14-methyl-3-hydroxy-hexa-decanoyl-ACP → 14-methyl-trans-hexa-dec-2-enoyl-ACP + H2O  (cytosol)

26. 14-methyl-trans-hexa-dec-2-enoyl-ACPNAD+ oxidoreductase (A-specific) (EAR14M16x), EC 1.3.1.9
   14-methyl-trans-hexa-dec-2-enoyl-ACP + H+ + NADH → 14-methyl-hexa-decanoyl-ACP + NAD+  (cytosol)
   Genes: ACIN5047_RS11485

27. 11-methyl-dodecanoyl-ACPmalonyl-[acyl-carrier-protein] C-acyltransferase (decarboxylating) (3OAS11M12), EC 2.3.1.41
   11-methyl-dodecanoyl-ACP + H+ + Malonyl-[acyl-carrier protein] → 13-methyl-3-oxo-tetra-decanoyl-ACP + acyl carrier protein + CO2  (cytosol)
   Genes: ACIN5047_RS08690 and unknown gene

28. 13-methyl-3-oxo-tetra-decanoyl-ACPNADP+ oxidoreductase (3OAR13M14), EC 1.1.1.100
   13-methyl-3-oxo-tetra-decanoyl-ACP + H+ + NADPH ⇌ 13-methyl-3-hydroxy-tetra-decanoyl-ACP + NADP+  (cytosol)
   Genes: ACIN5047_RS13540 or ACIN5047_RS09570 or ACIN5047_RS05575 or ACIN5047_RS05640 or ACIN5047_RS11695

29. 13-methyl-3-hydroxy-tetra-decanoyl-ACP hydro-lyase (3HAD13M14), EC 4.2.1.59
   13-methyl-3-hydroxy-tetra-decanoyl-ACP → 13-methyl-trans-tetra-dec-2-enoyl-ACP + H2O  (cytosol)

30. 13-methyl-trans-tetra-dec-2-enoyl-ACPNAD+ oxidoreductase (A-specific) (EAR13M14x), EC 1.3.1.9
   13-methyl-trans-tetra-dec-2-enoyl-ACP + H+ + NADH → 13-methyl-tetra-decanoyl-ACP + NAD+  (cytosol)
   Genes: ACIN5047_RS11485

31. 13-methyl-tetra-decanoyl-ACPmalonyl-[acyl-carrier-protein] C-acyltransferase (decarboxylating) (3OAS13M14), EC 2.3.1.41
   13-methyl-tetra-decanoyl-ACP + H+ + Malonyl-[acyl-carrier protein] → 15-methyl-3-oxo-hexa-decanoyl-ACP + acyl carrier protein + CO2  (cytosol)
   Genes: ACIN5047_RS08690 and unknown gene

32. 15-methyl-3-oxo-hexa-decanoyl-ACPNADP+ oxidoreductase (3OAR15M16), EC 1.1.1.100
   15-methyl-3-oxo-hexa-decanoyl-ACP + H+ + NADPH ⇌ 15-methyl-3-hydroxy-hexa-decanoyl-ACP + NADP+  (cytosol)
   Genes: ACIN5047_RS09570 or ACIN5047_RS13540 or ACIN5047_RS05575 or ACIN5047_RS05640 or ACIN5047_RS11695

33. 15-methyl-3-hydroxy-hexa-decanoyl-ACP hydro-lyase (3HAD15M16), EC 4.2.1.59
   15-methyl-3-hydroxy-hexa-decanoyl-ACP → 15-methyl-trans-hexa-dec-2-enoyl-ACP + H2O  (cytosol)

34. 15-methyl-trans-hexa-dec-2-enoyl-ACPNAD+ oxidoreductase (A-specific) (EAR15M16x), EC 1.3.1.9
   15-methyl-trans-hexa-dec-2-enoyl-ACP + H+ + NADH → 15-methyl-hexa-decanoyl-ACP + NAD+  (cytosol)
   Genes: ACIN5047_RS11485

35. 12-methyl-tridecanoyl-ACPmalonyl-[acyl-carrier-protein] C-acyltransferase (decarboxylating) (3OAS12M13), EC 2.3.1.41
   12-methyl-tridecanoyl-ACP + H+ + Malonyl-[acyl-carrier protein] → 14-methyl-3-oxo-pentadecanoyl-ACP + acyl carrier protein + CO2  (cytosol)
   Genes: unknown gene and ACIN5047_RS08690

36. 14-methyl-3-oxo-pentadecanoyl-ACPNADP+ oxidoreductase (3OAR14M15), EC 1.1.1.100
   14-methyl-3-oxo-pentadecanoyl-ACP + H+ + NADPH ⇌ 14-methyl-3-hydroxy-pentadecanoyl-ACP + NADP+  (cytosol)
   Genes: ACIN5047_RS09570 or ACIN5047_RS13540 or ACIN5047_RS11695 or ACIN5047_RS05575 or ACIN5047_RS05640

37. 3-oxoacyl-[acyl-carrier-protein] synthase (n-C18:0) (3OAS180), EC 2.3.1.41
   H+ + Malonyl-[acyl-carrier protein] + Palmitoyl-ACP (n-C16:0ACP) → 3-Oxooctadecanoyl-[acyl-carrier protein] + acyl carrier protein + CO2  (cytosol)
   Genes: ACIN5047_RS08690 and unknown gene

38. 3-oxoacyl-[acyl-carrier-protein] reductase (n-C18:0) (3OAR180), EC 1.1.1.100
   3-Oxooctadecanoyl-[acyl-carrier protein] + H+ + NADPH ⇌ (R)-3-Hydroxyoctadecanoyl-[acyl-carrier protein] + NADP+  (cytosol)
   Genes: ACIN5047_RS13540 or ACIN5047_RS09570 or ACIN5047_RS11695 or ACIN5047_RS05640 or ACIN5047_RS05575

39. 3-hydroxyacyl-[acyl-carrier-protein] dehydratase (n-C18:0) (3HAD180), EC 4.2.1.59
   (R)-3-Hydroxyoctadecanoyl-[acyl-carrier protein] → H2O + trans-octadec-2-enoyl-[acyl-carrier protein]  (cytosol)

40. enoyl-[acyl-carrier-protein] reductase (NADH) (n-C18:0) (EAR180x), EC 1.3.1.9
   H+ + NADH + trans-octadec-2-enoyl-[acyl-carrier protein] → NAD+ + Octadecanoyl-ACP (n-C18:0ACP)  (cytosol)
   Genes: ACIN5047_RS11485

41. 2-methylpropionyl-ACPmalonyl-[acyl-carrier-protein] C-acyltransferase (decarboxylating) (3OAS2M3), EC 2.3.1.41
   2-methylpropionyl-ACP,isobutyryl-ACP + H+ + Malonyl-[acyl-carrier protein] → 4-methyl-3-oxo-pentanoyl-ACP + acyl carrier protein + CO2  (cytosol)
   Genes: ACIN5047_RS08690 and unknown gene

42. 4-methyl-3-oxo-pentanoyl-ACPNADP+ oxidoreductase (3OAR4M5), EC 1.1.1.100
   4-methyl-3-oxo-pentanoyl-ACP + H+ + NADPH ⇌ 4-methyl-3-hydroxy-pentanoyl-ACP + NADP+  (cytosol)
   Genes: ACIN5047_RS05640 or ACIN5047_RS05575 or ACIN5047_RS11695 or ACIN5047_RS09570 or ACIN5047_RS13540

43. 3-methylbutanoyl-ACPmalonyl-[acyl-carrier-protein] C-acyltransferase (decarboxylating) (3OAS3M4), EC 2.3.1.41
   3-methylbutanoyl-ACP,isovaleryl-ACP + H+ + Malonyl-[acyl-carrier protein] → 5-methyl-3-oxo-hexanoyl-ACP + acyl carrier protein + CO2  (cytosol)
   Genes: ACIN5047_RS08690 and unknown gene

44. 5-methyl-3-oxo-hexanoyl-ACPNADP+ oxidoreductase (3OAR5M6), EC 1.1.1.100
   5-methyl-3-oxo-hexanoyl-ACP + H+ + NADPH ⇌ 5-methyl-3-hydroxy-hexanoyl-ACP + NADP+  (cytosol)
   Genes: ACIN5047_RS13540 or ACIN5047_RS09570 or ACIN5047_RS11695 or ACIN5047_RS05640 or ACIN5047_RS05575

45. 5-methyl-3-hydroxy-hexanoyl-ACP hydro-lyase (3HAD5M6), EC 4.2.1.59
   5-methyl-3-hydroxy-hexanoyl-ACP → 5-methyl-trans-hex-2-enoyl-ACP + H2O  (cytosol)

46. 5-methyl-trans-hex-2-enoyl-ACPNAD+ oxidoreductase (A-specific) (EAR5M6x), EC 1.3.1.9
   5-methyl-trans-hex-2-enoyl-ACP + H+ + NADH → 5-methyl-hexanoyl-ACP + NAD+  (cytosol)
   Genes: ACIN5047_RS11485

47. 5-methyl-hexanoyl-ACPmalonyl-[acyl-carrier-protein] C-acyltransferase (decarboxylating) (3OAS5M6), EC 2.3.1.41
   5-methyl-hexanoyl-ACP + H+ + Malonyl-[acyl-carrier protein] → 7-methyl-3-oxo-octanoyl-ACP + acyl carrier protein + CO2  (cytosol)
   Genes: unknown gene and ACIN5047_RS08690

48. 7-methyl-3-oxo-octanoyl-ACPNADP+ oxidoreductase (3OAR7M8), EC 1.1.1.100
   7-methyl-3-oxo-octanoyl-ACP + H+ + NADPH ⇌ 7-methyl-3-hydroxy-octanoyl-ACP + NADP+  (cytosol)
   Genes: ACIN5047_RS09570 or ACIN5047_RS13540 or ACIN5047_RS05575 or ACIN5047_RS05640 or ACIN5047_RS11695

49. 7-methyl-3-hydroxy-octanoyl-ACP hydro-lyase (3HAD7M8), EC 4.2.1.59
   7-methyl-3-hydroxy-octanoyl-ACP → 7-methyl-trans-oct-2-enoyl-ACP + H2O  (cytosol)

50. 7-methyl-trans-oct-2-enoyl-ACPNAD+ oxidoreductase (A-specific) (EAR7M8x), EC 1.3.1.9
   7-methyl-trans-oct-2-enoyl-ACP + H+ + NADH → 7-methyl-octanoyl-ACP + NAD+  (cytosol)
   Genes: ACIN5047_RS11485

51. 7-methyl-octanoyl-ACPmalonyl-[acyl-carrier-protein] C-acyltransferase (decarboxylating) (3OAS7M8), EC 2.3.1.41
   7-methyl-octanoyl-ACP + H+ + Malonyl-[acyl-carrier protein] → 9-methyl-3-oxo-decanoyl-ACP + acyl carrier protein + CO2  (cytosol)
   Genes: unknown gene and ACIN5047_RS08690

52. 9-methyl-3-oxo-decanoyl-ACPNADP+ oxidoreductase (3OAR9M10), EC 1.1.1.100
   9-methyl-3-oxo-decanoyl-ACP + H+ + NADPH ⇌ 9-methyl-3-hydroxy-decanoyl-ACP + NADP+  (cytosol)
   Genes: ACIN5047_RS09570 or ACIN5047_RS13540 or ACIN5047_RS05640 or ACIN5047_RS05575 or ACIN5047_RS11695

53. 9-methyl-3-hydroxy-decanoyl-ACP hydro-lyase (3HAD9M10), EC 4.2.1.59
   9-methyl-3-hydroxy-decanoyl-ACP → 9-methyl-trans-dec-2-enoyl-ACP + H2O  (cytosol)

54. 9-methyl-trans-dec-2-enoyl-ACPNAD+ oxidoreductase (A-specific) (EAR9M10x), EC 1.3.1.9
   9-methyl-trans-dec-2-enoyl-ACP + H+ + NADH → 9-methyl-decanoyl-ACP + NAD+  (cytosol)
   Genes: ACIN5047_RS11485

55. 9-methyl-decanoyl-ACPmalonyl-[acyl-carrier-protein] C-acyltransferase (decarboxylating) (3OAS9M10), EC 2.3.1.41
   9-methyl-decanoyl-ACP + H+ + Malonyl-[acyl-carrier protein] → 11-methyl-3-oxo-dodecanoyl-ACP + acyl carrier protein + CO2  (cytosol)
   Genes: unknown gene and ACIN5047_RS08690

56. 11-methyl-3-oxo-dodecanoyl-ACPNADP+ oxidoreductase (3OAR11M12), EC 1.1.1.100
   11-methyl-3-oxo-dodecanoyl-ACP + H+ + NADPH ⇌ 11-methyl-3-hydroxy-dodecanoyl-ACP + NADP+  (cytosol)
   Genes: ACIN5047_RS13540 or ACIN5047_RS09570 or ACIN5047_RS11695 or ACIN5047_RS05640 or ACIN5047_RS05575

57. 11-methyl-3-hydroxy-dodecanoyl-ACP hydro-lyase (3HAD11M12), EC 4.2.1.59
   11-methyl-3-hydroxy-dodecanoyl-ACP → 11-methyl-trans-dodec-2-enoyl-ACP + H2O  (cytosol)

58. 11-methyl-trans-dodec-2-enoyl-ACPNAD+ oxidoreductase (A-specific) (EAR11M12x), EC 1.3.1.9
   11-methyl-trans-dodec-2-enoyl-ACP + H+ + NADH → 11-methyl-dodecanoyl-ACP + NAD+  (cytosol)
   Genes: ACIN5047_RS11485

59. 4-methyl-3-oxo-hexanoyl-ACPmalonyl-[acyl-carrier-protein] C-acyltransferase (decarboxylating) (3OAS4M3O6), EC 2.3.1.41
   2-methylbutanoyl-ACP,2-methylbutyryl-ACP + H+ + Malonyl-[acyl-carrier protein] → 4-methyl-3-oxo-hexanoyl-ACP + acyl carrier protein + CO2  (cytosol)
   Genes: ACIN5047_RS08690 and unknown gene

60. 4-methyl-3-oxo-hexanoyl-ACPNADP+ oxidoreductase (3OAR4M6), EC 1.1.1.100
   4-methyl-3-oxo-hexanoyl-ACP + H+ + NADPH ⇌ 4-methyl-3-hydroxy-hexanoyl-ACP + NADP+  (cytosol)
   Genes: ACIN5047_RS09570 or ACIN5047_RS13540 or ACIN5047_RS11695 or ACIN5047_RS05640 or ACIN5047_RS05575

61. 4-methyl-3-hydroxy-hexanoyl-ACP hydro-lyase (3HAD4M6), EC 4.2.1.59
   4-methyl-3-hydroxy-hexanoyl-ACP → 4-methyl-trans-hex-2-enoyl-ACP + H2O  (cytosol)

62. 4-methyl-trans-hex-2-enoyl-ACPNAD+ oxidoreductase (A-specific) (EAR4M6x), EC 1.3.1.9
   4-methyl-trans-hex-2-enoyl-ACP + H+ + NADH → 4-methyl-hexanoyl-ACP + NAD+  (cytosol)
   Genes: ACIN5047_RS11485

63. 4-methyl-hexanoyl-ACPmalonyl-[acyl-carrier-protein] C-acyltransferase (decarboxylating) (3OAS4M6), EC 2.3.1.41
   4-methyl-hexanoyl-ACP + H+ + Malonyl-[acyl-carrier protein] → 6-methyl-3-oxo-octanoyl-ACP + acyl carrier protein + CO2  (cytosol)
   Genes: ACIN5047_RS08690 and unknown gene

64. 6-methyl-3-oxo-octanoyl-ACPNADP+ oxidoreductase (3OAR6M8), EC 1.1.1.100
   6-methyl-3-oxo-octanoyl-ACP + H+ + NADPH ⇌ 6-methyl-3-hydroxy-octanoyl-ACP + NADP+  (cytosol)
   Genes: ACIN5047_RS11695 or ACIN5047_RS05640 or ACIN5047_RS05575 or ACIN5047_RS13540 or ACIN5047_RS09570

65. 6-methyl-3-hydroxy-octanoyl-ACP hydro-lyase (3HAD6M8), EC 4.2.1.59
   6-methyl-3-hydroxy-octanoyl-ACP → 6-methyl-trans-oct-2-enoyl-ACP + H2O  (cytosol)

66. 6-methyl-trans-oct-2-enoyl-ACPNAD+ oxidoreductase (A-specific) (EAR6M8x), EC 1.3.1.9
   6-methyl-trans-oct-2-enoyl-ACP + H+ + NADH → 6-methyl-octanoyl-ACP + NAD+  (cytosol)
   Genes: ACIN5047_RS11485

67. 6-methyl-octanoyl-ACPmalonyl-[acyl-carrier-protein] C-acyltransferase (decarboxylating) (3OAS6M8), EC 2.3.1.41
   6-methyl-octanoyl-ACP + H+ + Malonyl-[acyl-carrier protein] → 8-methyl-3-oxo-decanoyl-ACP + acyl carrier protein + CO2  (cytosol)
   Genes: ACIN5047_RS08690 and unknown gene

68. 8-methyl-3-oxo-decanoyl-ACPNADP+ oxidoreductase (3OAR8M10), EC 1.1.1.100
   8-methyl-3-oxo-decanoyl-ACP + H+ + NADPH ⇌ 8-methyl-3-hydroxy-decanoyl-ACP + NADP+  (cytosol)
   Genes: ACIN5047_RS05575 or ACIN5047_RS05640 or ACIN5047_RS11695 or ACIN5047_RS09570 or ACIN5047_RS13540

69. 8-methyl-3-hydroxy-decanoyl-ACP hydro-lyase (3HAD8M10), EC 4.2.1.59
   8-methyl-3-hydroxy-decanoyl-ACP → 8-methyl-trans-dec-2-enoyl-ACP + H2O  (cytosol)

70. 8-methyl-trans-dec-2-enoyl-ACPNAD+ oxidoreductase (A-specific) (EAR8M10x), EC 1.3.1.9
   8-methyl-trans-dec-2-enoyl-ACP + H+ + NADH → 8-methyl-decanoyl-ACP + NAD+  (cytosol)
   Genes: ACIN5047_RS11485

71. 8-methyl-decanoyl-ACPmalonyl-[acyl-carrier-protein] C-acyltransferase (decarboxylating) (3OAS8M10), EC 2.3.1.41
   8-methyl-decanoyl-ACP + H+ + Malonyl-[acyl-carrier protein] → 10-methyl-3-oxo-dodecanoyl-ACP + acyl carrier protein + CO2  (cytosol)
   Genes: unknown gene and ACIN5047_RS08690

72. 10-methyl-3-oxo-dodecanoyl-ACPNADP+ oxidoreductase (3OAR10M12), EC 1.1.1.100
   10-methyl-3-oxo-dodecanoyl-ACP + H+ + NADPH ⇌ 10-methyl-3-hydroxy-dodecanoyl-ACP + NADP+  (cytosol)
   Genes: ACIN5047_RS09570 or ACIN5047_RS13540 or ACIN5047_RS05640 or ACIN5047_RS05575 or ACIN5047_RS11695

73. 10-methyl-3-hydroxy-dodecanoyl-ACP hydro-lyase (3HAD10M12), EC 4.2.1.59
   10-methyl-3-hydroxy-dodecanoyl-ACP → 10-methyl-trans-dodec-2-enoyl-ACP + H2O  (cytosol)

74. 10-methyl-trans-dodec-2-enoyl-ACPNAD+ oxidoreductase (A-specific) (EAR10M12x), EC 1.3.1.9
   10-methyl-trans-dodec-2-enoyl-ACP + H+ + NADH → 10-methyl-dodecanoyl-ACP + NAD+  (cytosol)
   Genes: ACIN5047_RS11485

75. 4-methyl-pentanoyl-ACPmalonyl-[acyl-carrier-protein] C-acyltransferase (decarboxylating) (3OAS4M5), EC 2.3.1.41
   4-methyl-pentanoyl-ACP + H+ + Malonyl-[acyl-carrier protein] → 6-methyl-3-oxo-heptanoyl-ACP + acyl carrier protein + CO2  (cytosol)
   Genes: ACIN5047_RS08690 and unknown gene

76. 6-methyl-3-oxo-heptanoyl-ACPNADP+ oxidoreductase (3OAR6M7), EC 1.1.1.100
   6-methyl-3-oxo-heptanoyl-ACP + H+ + NADPH ⇌ 6-methyl-3-hydroxy-heptanoyl-ACP + NADP+  (cytosol)
   Genes: ACIN5047_RS09570 or ACIN5047_RS13540 or ACIN5047_RS11695 or ACIN5047_RS05575 or ACIN5047_RS05640

77. 3-oxoacyl-[acyl-carrier-protein] synthase (n-C6:0) (3OAS60), EC 2.3.1.41
   Butyryl-ACP (n-C4:0ACP) + H+ + Malonyl-[acyl-carrier protein] → 3-Oxohexanoyl-[acyl-carrier protein] + acyl carrier protein + CO2  (cytosol)
   Genes: (ACIN5047_RS08690 and unknown gene) or ACIN5047_RS09770

78. 3-oxoacyl-[acyl-carrier-protein] reductase (n-C6:0) (3OAR60), EC 1.1.1.100
   3-Oxohexanoyl-[acyl-carrier protein] + H+ + NADPH ⇌ (R)-3-Hydroxyhexanoyl-[acyl-carrier protein] + NADP+  (cytosol)
   Genes: ACIN5047_RS09570 or ACIN5047_RS13540 or ACIN5047_RS11695 or ACIN5047_RS05640 or ACIN5047_RS05575

79. 3-hydroxyacyl-[acyl-carrier-protein] dehydratase (n-C6:0) (3HAD60), EC 4.2.1.59
   (R)-3-Hydroxyhexanoyl-[acyl-carrier protein] → H2O + trans-Hex-2-enoyl-[acyl-carrier protein]  (cytosol)

80. enoyl-[acyl-carrier-protein] reductase (NADH) (n-C6:0) (EAR60x), EC 1.3.1.9
   H+ + NADH + trans-Hex-2-enoyl-[acyl-carrier protein] → Hexanoyl-ACP (n-C6:0ACP) + NAD+  (cytosol)
   Genes: ACIN5047_RS11485

81. 3-oxoacyl-[acyl-carrier-protein] synthase (n-C8:0) (3OAS80), EC 2.3.1.41
   H+ + Hexanoyl-ACP (n-C6:0ACP) + Malonyl-[acyl-carrier protein] → 3-Oxooctanoyl-[acyl-carrier protein] + acyl carrier protein + CO2  (cytosol)
   Genes: (ACIN5047_RS08690 and unknown gene) or ACIN5047_RS09770

82. 3-oxoacyl-[acyl-carrier-protein] reductase (n-C8:0) (3OAR80), EC 1.1.1.100
   3-Oxooctanoyl-[acyl-carrier protein] + H+ + NADPH ⇌ (R)-3-Hydroxyoctanoyl-[acyl-carrier protein] + NADP+  (cytosol)
   Genes: ACIN5047_RS05575 or ACIN5047_RS05640 or ACIN5047_RS11695 or ACIN5047_RS13540 or ACIN5047_RS09570

83. 3-hydroxyacyl-[acyl-carrier-protein] dehydratase (n-C8:0) (3HAD80), EC 4.2.1.59
   (R)-3-Hydroxyoctanoyl-[acyl-carrier protein] → H2O + trans-Oct-2-enoyl-[acyl-carrier protein]  (cytosol)

84. enoyl-[acyl-carrier-protein] reductase (NADH) (n-C8:0) (EAR80x), EC 1.3.1.9
   H+ + NADH + trans-Oct-2-enoyl-[acyl-carrier protein] → NAD+ + Octanoyl-ACP (n-C8:0ACP)  (cytosol)
   Genes: ACIN5047_RS11485

85. 6-methyl-heptanoyl-ACPmalonyl-[acyl-carrier-protein] C-acyltransferase (decarboxylating) (3OAS6M7), EC 2.3.1.41
   6-methyl-heptanoyl-ACP + H+ + Malonyl-[acyl-carrier protein] → 8-methyl-3-oxo-nonanoyl-ACP + acyl carrier protein + CO2  (cytosol)
   Genes: unknown gene and ACIN5047_RS08690

86. 8-methyl-3-oxo-nonanoyl-ACPNADP+ oxidoreductase (3OAR8M9), EC 1.1.1.100
   8-methyl-3-oxo-nonanoyl-ACP + H+ + NADPH ⇌ 8-methyl-3-hydroxy-nonanoyl-ACP + NADP+  (cytosol)
   Genes: ACIN5047_RS11695 or ACIN5047_RS05575 or ACIN5047_RS05640 or ACIN5047_RS09570 or ACIN5047_RS13540

87. 8-methyl-nonanoyl-ACPmalonyl-[acyl-carrier-protein] C-acyltransferase (decarboxylating) (3OAS8M9), EC 2.3.1.41
   8-methyl-nonanoyl-ACP + H+ + Malonyl-[acyl-carrier protein] → 10-methyl-3-oxo-undecanoyl-ACP + acyl carrier protein + CO2  (cytosol)
   Genes: ACIN5047_RS08690 and unknown gene

88. 10-methyl-3-oxo-undecanoyl-ACPNADP+ oxidoreductase (3OAR10M11), EC 1.1.1.100
   10-methyl-3-oxo-undecanoyl-ACP + H+ + NADPH ⇌ 10-methyl-3-hydroxy-undecanoyl-ACP + NADP+  (cytosol)
   Genes: ACIN5047_RS11695 or ACIN5047_RS05640 or ACIN5047_RS05575 or ACIN5047_RS09570 or ACIN5047_RS13540

89. beta-ketoacyl-ACP synthase (KAS14), EC 2.3.1.41
   Acetyl-ACP + H+ + Malonyl-[acyl-carrier protein] → acyl carrier protein + Acetoacetyl-ACP + CO2  (cytosol)
   Genes: (unknown gene and ACIN5047_RS08690) or ACIN5047_RS09770

90. 3-oxoacyl-[acyl-carrier-protein] reductase (n-C4:0) (3OAR40), EC 1.1.1.100
   Acetoacetyl-ACP + H+ + NADPH ⇌ (3R)-3-Hydroxyacyl-[acyl-carrier protein] + NADP+  (cytosol)
   Genes: ACIN5047_RS11695 or ACIN5047_RS05640 or ACIN5047_RS05575 or ACIN5047_RS13540 or ACIN5047_RS09570

91. 3-hydroxyacyl-[acyl-carrier-protein] dehydratase (n-C4:0) (3HAD40), EC 4.2.1.59
   (3R)-3-Hydroxyacyl-[acyl-carrier protein] → But-2-enoyl-[acyl-carrier protein] + H2O  (cytosol)

92. enoyl-[acyl-carrier-protein] reductase (NADH) (n-C4:0) (EAR40x), EC 1.3.1.9
   But-2-enoyl-[acyl-carrier protein] + H+ + NADH → Butyryl-ACP (n-C4:0ACP) + NAD+  (cytosol)
   Genes: ACIN5047_RS11485

93. 12-methyl-trans-tridec-2-enoyl-ACPNAD+ oxidoreductase (A-specific) (EAR12M13x), EC 1.3.1.9
   12-methyl-trans-tridec-2-enoyl-ACP + H+ + NADH → 12-methyl-tridecanoyl-ACP + NAD+  (cytosol)
   Genes: ACIN5047_RS11485

94. 14-methyl-trans-pentadec-2-enoyl-ACPNAD+ oxidoreductase (A-specific) (EAR14M15x), EC 1.3.1.9
   14-methyl-trans-pentadec-2-enoyl-ACP + H+ + NADH → 14-methyl-pentadecanoyl-ACP + NAD+  (cytosol)
   Genes: ACIN5047_RS11485

95. enoyl-[acyl-carrier-protein] reductase (NADH) (n-C16:0) (EAR160x), EC 1.3.1.9
   H+ + NADH + trans-Hexadec-2-enoyl-[acyl-carrier protein] → NAD+ + Palmitoyl-ACP (n-C16:0ACP)  (cytosol)
   Genes: ACIN5047_RS11485

96. 4-methyl-trans-pent-2-enoyl-ACPNAD+ oxidoreductase (A-specific) (EAR4M5x), EC 1.3.1.9
   4-methyl-trans-pent-2-enoyl-ACP + H+ + NADH → 4-methyl-pentanoyl-ACP + NAD+  (cytosol)
   Genes: ACIN5047_RS11485

97. 6-methyl-trans-hept-2-enoyl-ACPNAD+ oxidoreductase (A-specific) (EAR6M7x), EC 1.3.1.9
   6-methyl-trans-hept-2-enoyl-ACP + H+ + NADH → 6-methyl-heptanoyl-ACP + NAD+  (cytosol)
   Genes: ACIN5047_RS11485

98. 8-methyl-trans-non-2-enoyl-ACPNAD+ oxidoreductase (A-specific) (EAR8M9x), EC 1.3.1.9
   8-methyl-trans-non-2-enoyl-ACP + H+ + NADH → 8-methyl-nonanoyl-ACP + NAD+  (cytosol)
   Genes: ACIN5047_RS11485

99. 3-hydroxyacyl-CoA dehydratase (3-hydroxyisobutyryl-CoA) (ECOAH12), EC 4.2.1.17
   2-Methylprop-2-enoyl-CoA + H2O → (S)-3-Hydroxyisobutyryl-CoA  (cytosol)
   Genes: ACIN5047_RS14265 or ACIN5047_RS14020 or ACIN5047_RS10415 or ACIN5047_RS05705 or ACIN5047_RS16950 or ACIN5047_RS07825

100. 2-Methylprop-2-enoyl-CoA (2-Methylbut-2-enoyl-CoA) (ECOAH9), EC 4.2.1.17
   2-methylcrotonoyl-CoA(4-) + H2O ⇌ (2S,3S)-3-hydroxy-2-methylbutanoyl-CoA(4-)  (cytosol)
   Genes: (ACIN5047_RS14265 or ACIN5047_RS14020 or ACIN5047_RS05705 or ACIN5047_RS10415 or ACIN5047_RS07825 or ACIN5047_RS16950) or ACIN5047_RS07060

101. 3-hydroxyacyl-CoA dehydrogenase (2-Methylacetoacetyl-CoA) (HACD9), EC 1.1.1.35
   (2S,3S)-3-hydroxy-2-methylbutanoyl-CoA(4-) + NAD+ ⇌ 2-methylacetoacetyl-CoA(4-) + H+ + NADH  (cytosol)
   Genes: ACIN5047_RS07060 and (ACIN5047_RS14950 or ACIN5047_RS07060 or ACIN5047_RS10415 or ACIN5047_RS08350 or ACIN5047_RS06610)

102. Fatty-Acid- Coenzyme A Ligase (Tetradecanoate) (FACOAL140i), EC 6.2.1.3
   ATP + CoA + tetradecanoate (n-C14:0) → AMP + Diphosphate + Tetradecanoyl-CoA (n-C14:0CoA)  (cytosol)
   Genes: ACIN5047_RS20765 or ACIN5047_RS06510 or ACIN5047_RS10920

103. C160 Fatty Acid Activation (FACOAL160i), EC 6.2.1.3
   ATP + CoA + Hexadecanoate (n-C16:0) → AMP + Palmitoyl-CoA (n-C16:0CoA) + Diphosphate  (cytosol)
   Genes: ACIN5047_RS06510 or ACIN5047_RS20765 or ACIN5047_RS10920

104. Fatty-Acid- Coenzyme A Ligase (Hexadecenoate) (FACOAL161)
   ATP + CoA + Hexadecenoate (n-C16:1) ⇌ AMP + Hexadecenoyl-CoA (n-C16:1CoA) + Diphosphate  (cytosol)
   Genes: ACIN5047_RS10920 or ACIN5047_RS06510 or ACIN5047_RS20765

105. C180 Fatty Acid Activation (FACOAL180i), EC 6.2.1.3
   ATP + CoA + octadecanoate (n-C18:0) → AMP + Diphosphate + Stearoyl-CoA (n-C18:0CoA)  (cytosol)
   Genes: ACIN5047_RS10920 or ACIN5047_RS20765 or ACIN5047_RS06510

106. C181 Fatty Acid Activation (FACOAL181i), EC 6.2.1.3
   ATP + CoA + octadecenoate (n-C18:1) → AMP + Octadecenoyl-CoA (n-C18:1CoA) + Diphosphate  (cytosol)
   Genes: ACIN5047_RS06510 or ACIN5047_RS20765 or ACIN5047_RS10920

107. fatty-acid--CoA ligase (ANTEISO15) (FACOALAI15), EC 6.2.1.3
   ATP + CoA + Fatty acid (Anteiso-C15:0) ⇌ fa4coa,Anteiso-C15:0 CoA Anteisopentadecanoyl-CoA + AMP + Diphosphate  (cytosol)
   Genes: ACIN5047_RS10920 or ACIN5047_RS06510 or ACIN5047_RS20765

108. fatty-acid--CoA ligase (ANTEISO17) (FACOALAI17), EC 6.2.1.3
   ATP + CoA + Fatty acid (Anteiso-C17:0) ⇌ fa12coa,Anteiso-C17:0 CoA Anteisoheptadecanoyl-CoA + AMP + Diphosphate  (cytosol)
   Genes: ACIN5047_RS10920 or ACIN5047_RS06510 or ACIN5047_RS20765

109. fatty-acid--CoA ligase (ISO14) (FACOALI14), EC 6.2.1.3
   ATP + CoA + Fatty acid (Iso-C14:0) ⇌ AMP + fa1coa,Iso-C14:0 CoA Isotetradecanoyl-CoA + Diphosphate  (cytosol)
   Genes: ACIN5047_RS06510 or ACIN5047_RS20765 or ACIN5047_RS10920

110. fatty-acid--CoA ligase (ISO15) (FACOALI15), EC 6.2.1.3
   ATP + CoA + Fatty acid (Iso-C15:0) ⇌ AMP + fa3coa,Iso-C15:0 CoA Isopentadecanoyl-CoA + Diphosphate  (cytosol)
   Genes: ACIN5047_RS10920 or ACIN5047_RS20765 or ACIN5047_RS06510

111. fatty-acid--CoA ligase (ISO16) (FACOALI16), EC 6.2.1.3
   ATP + CoA + Fatty acid (iso-C16:0) ⇌ AMP + fa6coa,Iso-C16:0 CoA Isohexadecanoyl-CoA + Diphosphate  (cytosol)
   Genes: ACIN5047_RS06510 or ACIN5047_RS20765 or ACIN5047_RS10920

112. fatty-acid--CoA ligase (ISO17) (FACOALI17), EC 6.2.1.3
   ATP + CoA + Fatty acid (Iso-C17:0) ⇌ AMP + fa11coa, Iso-C17:0 CoA Isoheptadecanoyl-CoA + Diphosphate  (cytosol)
   Genes: ACIN5047_RS10920 or ACIN5047_RS06510 or ACIN5047_RS20765

113. 3-hydroxyacyl-CoA dehydrogenase (acetoacetyl-CoA) (HACD1), EC 1.1.1.35
   Acetoacetyl-CoA + H+ + NADH ⇌ (S)-3-hydroxybutanoyl-CoA(4-) + NAD+  (cytosol)
   Genes: ACIN5047_RS07060 and (ACIN5047_RS06610 or ACIN5047_RS14950 or ACIN5047_RS07060 or ACIN5047_RS10415 or ACIN5047_RS08350)

114. 3-hydroxyacyl-CoA dehydratase (3-hydroxybutanoyl-CoA) (ECOAH1), EC 4.2.1.17
   (S)-3-hydroxybutanoyl-CoA(4-) ⇌ crotonoyl-CoA(4-) + H2O  (cytosol)
   Genes: ACIN5047_RS07825 or ACIN5047_RS16950 or ACIN5047_RS14265 or ACIN5047_RS14020 or ACIN5047_RS05705 or ACIN5047_RS10415

115. 3-hydroxyacyl-CoA dehydrogenase (3-oxohexanoyl-CoA) (HACD2), EC 1.1.1.35
   3-Oxohexanoyl-CoA + H+ + NADH ⇌ (S)-3-Hydroxyhexanoyl-CoA + NAD+  (cytosol)
   Genes: (ACIN5047_RS14950 or ACIN5047_RS07060 or ACIN5047_RS10415 or ACIN5047_RS08350 or ACIN5047_RS06610) and ACIN5047_RS07060

116. 3-hydroxyacyl-CoA dehydrogenase (3-oxooctanoyl-CoA) (HACD3), EC 1.1.1.35
   3-Oxooctanoyl-CoA + H+ + NADH ⇌ (S)-3-Hydroxyoctanoyl-CoA + NAD+  (cytosol)
   Genes: (ACIN5047_RS06610 or ACIN5047_RS14950 or ACIN5047_RS07060 or ACIN5047_RS08350 or ACIN5047_RS10415) and ACIN5047_RS07060

117. 3-hydroxyacyl-CoA dehydratase (3-hydroxyoctanoyl-CoA) (ECOAH3), EC 4.2.1.17
   (S)-3-Hydroxyoctanoyl-CoA ⇌ H2O + trans-Oct-2-enoyl-CoA  (cytosol)
   Genes: ACIN5047_RS14020 or ACIN5047_RS10415 or ACIN5047_RS05705 or ACIN5047_RS14265 or ACIN5047_RS07825 or ACIN5047_RS16950

118. acyl-CoA dehydrogenase (octanoyl-CoA), reversed (ACOAD3rev), EC 1.3.8.7, 1.3.8.8
   H+ + NADH + trans-Oct-2-enoyl-CoA → NAD+ + Octanoyl-CoA (n-C8:0CoA)  (cytosol)
   Genes: ACIN5047_RS15940 or ACIN5047_RS15640 or ACIN5047_RS08850 or ACIN5047_RS13985 or ACIN5047_RS04785 or ACIN5047_RS13605

119. 3-hydroxyacyl-CoA dehydrogenase (3-oxodecanoyl-CoA) (HACD4), EC 1.1.1.35
   3-Oxodecanoyl-CoA + H+ + NADH ⇌ (S)-3-Hydroxydecanoyl-CoA + NAD+  (cytosol)
   Genes: (ACIN5047_RS06610 or ACIN5047_RS14950 or ACIN5047_RS07060 or ACIN5047_RS10415 or ACIN5047_RS08350) and ACIN5047_RS07060

120. 3-hydroxyacyl-CoA dehydratase (3-hydroxydecanoyl-CoA) (ECOAH4), EC 4.2.1.17
   (S)-3-Hydroxydecanoyl-CoA ⇌ trans-Dec-2-enoyl-CoA + H2O  (cytosol)
   Genes: ACIN5047_RS14020 or ACIN5047_RS10415 or ACIN5047_RS05705 or ACIN5047_RS14265 or ACIN5047_RS16950 or ACIN5047_RS07825

121. acyl-CoA dehydrogenase (decanoyl-CoA), reversed (ACOAD4rev), EC 1.3.8.7, 1.3.8.8
   trans-Dec-2-enoyl-CoA + H+ + NADH → Decanoyl-CoA (n-C10:0CoA) + NAD+  (cytosol)
   Genes: ACIN5047_RS15640 or ACIN5047_RS15940 or ACIN5047_RS13985 or ACIN5047_RS08850 or ACIN5047_RS13605 or ACIN5047_RS04785

122. 3-hydroxyacyl-CoA dehydrogenase (3-oxododecanoyl-CoA) (HACD5), EC 1.1.1.35
   3-Oxododecanoyl-CoA + H+ + NADH ⇌ (S)-3-Hydroxydodecanoyl-CoA + NAD+  (cytosol)
   Genes: ACIN5047_RS07060 and (ACIN5047_RS06610 or ACIN5047_RS14950 or ACIN5047_RS07060 or ACIN5047_RS10415 or ACIN5047_RS08350)

123. 3-hydroxyacyl-CoA dehydratase (3-hydroxydodecanoyl-CoA) (ECOAH5), EC 4.2.1.17
   (S)-3-Hydroxydodecanoyl-CoA ⇌ trans-Dodec-2-enoyl-CoA + H2O  (cytosol)
   Genes: ACIN5047_RS14020 or ACIN5047_RS10415 or ACIN5047_RS05705 or ACIN5047_RS14265 or ACIN5047_RS16950 or ACIN5047_RS07825

124. acyl-CoA dehydrogenase (dodecanoyl-CoA), reversed (ACOAD5rev), EC 1.3.8.7, 1.3.8.8
   trans-Dodec-2-enoyl-CoA + H+ + NADH → Dodecanoyl-CoA (n-C12:0CoA) + NAD+  (cytosol)
   Genes: ACIN5047_RS04785 or ACIN5047_RS13605 or ACIN5047_RS15940 or ACIN5047_RS15640 or ACIN5047_RS08850 or ACIN5047_RS13985

125. 3-hydroxyacyl-CoA dehydrogenase (3-oxotetradecanoyl-CoA) (HACD6), EC 1.1.1.35
   3-Oxotetradecanoyl-CoA + H+ + NADH ⇌ (S)-3-Hydroxytetradecanoyl-CoA + NAD+  (cytosol)
   Genes: (ACIN5047_RS14950 or ACIN5047_RS07060 or ACIN5047_RS08350 or ACIN5047_RS10415 or ACIN5047_RS06610) and ACIN5047_RS07060

126. 3-hydroxyacyl-CoA dehydratase (3-hydroxytetradecanoyl-CoA) (ECOAH6), EC 4.2.1.17
   (S)-3-Hydroxytetradecanoyl-CoA ⇌ H2O + trans-Tetradec-2-enoyl-CoA  (cytosol)
   Genes: ACIN5047_RS14020 or ACIN5047_RS10415 or ACIN5047_RS05705 or ACIN5047_RS14265 or ACIN5047_RS16950 or ACIN5047_RS07825

127. acyl-CoA dehydrogenase (tetradecanoyl-CoA), reversed (ACOAD6rev), EC 1.3.8.7, 1.3.8.8
   H+ + NADH + trans-Tetradec-2-enoyl-CoA → NAD+ + Tetradecanoyl-CoA (n-C14:0CoA)  (cytosol)
   Genes: ACIN5047_RS08850 or ACIN5047_RS13985 or ACIN5047_RS15940 or ACIN5047_RS15640 or ACIN5047_RS04785 or ACIN5047_RS13605

128. 3-hydroxyacyl-CoA dehydrogenase (3-oxohexadecanoyl-CoA) (HACD7), EC 1.1.1.35
   3-oxopalmitoyl-CoA(4-) + H+ + NADH ⇌ (S)-3-Hydroxyhexadecanoyl-CoA + NAD+  (cytosol)
   Genes: ACIN5047_RS07060 and (ACIN5047_RS10415 or ACIN5047_RS08350 or ACIN5047_RS14950 or ACIN5047_RS07060 or ACIN5047_RS06610)

129. 3-hydroxyacyl-CoA dehydratase (3-hydroxyhexadecanoyl-CoA) (ECOAH7), EC 4.2.1.17
   (S)-3-Hydroxyhexadecanoyl-CoA ⇌ H2O + trans-Hexadec-2-enoyl-CoA  (cytosol)
   Genes: ACIN5047_RS07825 or ACIN5047_RS16950 or ACIN5047_RS05705 or ACIN5047_RS14020 or ACIN5047_RS10415 or ACIN5047_RS14265

130. acyl-CoA dehydrogenase (hexadecanoyl-CoA), irreversible (ACOAD7i), EC 1.3.8.7, 1.3.8.8
   H+ + trans-Hexadec-2-enoyl-CoA + NADH → NAD+ + Palmitoyl-CoA (n-C16:0CoA)  (cytosol)
   Genes: ACIN5047_RS15640 or ACIN5047_RS15940 or ACIN5047_RS13985 or ACIN5047_RS08850 or ACIN5047_RS13605 or ACIN5047_RS04785

131. 3-hydroxyadipyl-CoA dehydrogenase (NADH) (HADPCOADH3), EC 1.1.1.35
   (3S)-3-Hydroxyadipyl-CoA + NAD+ → H+ + NADH + 3-Oxoadipyl-CoA  (cytosol)
   Genes: ACIN5047_RS07060 and (ACIN5047_RS07060 or ACIN5047_RS14950 or ACIN5047_RS08350 or ACIN5047_RS10415 or ACIN5047_RS06610)